rFASTCORMICS_Mouse_brain (BaloniLab/iMiceBrain): Propanoate metabolism
Organism: Mus musculus
13 reactions and 40 genes.

- 2-Hydroxybutyrate + NAD+ ⇌ H+ + 2-Oxobutanoate + NADH in the cytoplasm. 2 HydroxybutyrateNAD oxidoreductase (EC 1.1.1.27), encoded by Ldhal6b or Ldhc or Uevld or (Ldhb and Ldha) or Ldha or Ldhb.
- CoA + ATP + Propionate → Propanoyl Coenzyme A + AMP + Diphosphate in the mitochondrion. Acetate-CoA ligase (AMP-forming) (EC 6.2.1.17), encoded by Acss1 or Acss3.
- CoA + NAD+ + 2-Oxobutanoate ⇌ CO2 + NADH + Propanoyl Coenzyme A in the mitochondrion. 2 Oxobutanoate dehydrogenase, encoded by Bckdha and Bckdhb and Dld and Dbt.
- 2 Propanoyl Coenzyme A ⇌ CoA + 2-Methyl-3-Oxo-Valeryl Coenzyme A in the mitochondrion. Formation of 2-Methyl-3-Oxo-Valeryl Coa, encoded by Acat1.
- H2O + 2-Methyl-3-Oxo-Valeryl Coenzyme A → H+ + CoA + 2-Methyl-3-Oxo-Valerate in the mitochondrion. Formation of 2-Methyl-3-Oxo-Valerate, no gene assigned.
- ATP + CoA + Propionate → AMP + Propanoyl Coenzyme A + Diphosphate in the cytoplasm. Acetyl-CoA synthase (propionate) (EC 6.2.1.17), encoded by Acss2 or Aacs.
- NAD+ + 3-Hydroxypropionate → H+ + NADH + 3-Oxopropanoate in the mitochondrion. 3-hydroxypropanoate:NAD+ oxidoreductase beta-Alanine metabolism / Propanoate metabolism EC:1.1.1.59, no gene assigned.
- CoA + NAD+ + 3-Oxopropanoate → CO2 + NADH + Acetyl Coenzyme A in the mitochondrion. Methylmalonate-semialdehyde dehydrogenase (acylating) (EC 1.2.1.18, 1.2.1.27), encoded by Aldh6a1.
- ATP + CoA + Propionate → ADP + Orthophosphate + Propanoyl Coenzyme A in the cytoplasm. Acetate-CoA ligase (ADP-forming) (EC 6.2.1.13), encoded by Acss2.
- ATP + Acetoacetate + CoA → AMP + Diphosphate + Acetoacetyl Coenzyme A in the cytoplasm. Acetoacetyl-CoA:acetate CoA-transferase (EC 6.2.1.16), encoded by Aacs.
- H+ + NADH + 2-Methyl-3-Oxo-Valerate ⇌ NAD+ + 2-Methyl-3-Hydroxy-Valerate in the cytoplasm. Formation of 2-Methyl-3-Hydroxy-Valerate, no gene assigned.
- 2 H+ + NADPH + Malonyl Coenzyme A ⇌ H2O + NADP+ + 3-Oxopropionyl Coenzyme A in the mitochondrion. 3-Oxopropionyl Coenzyme A:NAD+ Oxidoreductase, no gene assigned.
- NADP+ + 3-Hydroxypropanoyl Coenzyme A ⇌ H+ + NADPH + 3-Oxopropionyl Coenzyme A in the mitochondrion. HMR 9804, encoded by Hsd17b14 or Hsd3b7 or Dhrs2 or Htatip2 or Hsd17b8 or Rdh10 or Mdh1b or Rdh12 or Cbr4 or Ctbp1 or Rdh13 or Bdh2 or Sdr9c7 or Sdr16c5 or Hsd11b2 or Sdr42e2 or Sdr42e1 or Wwox or Akr1c21 or Adh5 or Akr1b8 or Hsd17b11 or Akr1c6 or Akr1b10 or Rdh14.